One subsystem of MDMAMB_231 (SysBioChalmers/EnzymeConstrained_humanModels), a genome-scale metabolic model of Homo sapiens: 5 reactions and 3 genes.

1. HMR_4204, EC 2.7.6.2
   ATP + thiamin → AMP + H+ + thiamin-PP  (cytosol)
   Genes: TPK1

2. HMR_4206, EC 2.7.6.2
   ATP + thiamin-PP → ADP + thiamin-PPP  (cytosol)
   Genes: TPK1

3. HMR_4207, EC 3.6.1.28
   H2O + thiamin-PPP → H+ + Pi + thiamin-PP  (cytosol)
   Genes: THTPA

4. HMR_4208, EC 3.6.1.15
   H2O + thiamin-PP → H+ + Pi + thiamin-P  (cytosol)
   Genes: NTPCR

5. HMR_8744
   H2O + thiamin-PP → H+ + Pi + thiamin-P  (mitochondria)
   Genes: NTPCR

Genes: TPK1, THTPA, NTPCR

Subsystem: Thiamine metabolism